Cardiolipin Biosynthesis CL(15:0/i-16:0/i-18:0/i-19:0) (SMP0279689)

Organism: Mus musculus
Category: Metabolite Pathway / Metabolic

Summary:
Cardiolipin (CL) is an important component of the inner mitochondrial membrane where it constitutes about 20% of the total lipid composition. It is essential for the optimal function of numerous enzymes that are involved in mitochondrial energy metabolism (Wikipedia). Cardiolipin biosynthesis occurs mainly in the mitochondria, but there also exists an alternative synthesis route for CDP-diacylglycerol that takes place in the endoplasmic reticulum. This second route may supplement this pathway. All membrane-localized enzymes are coloured dark green in the image. First, dihydroxyacetone phosphate (or glycerone phosphate) from glycolysis is used by the cytosolic enzyme glycerol-3-phosphate dehydrogenase [NAD(+)] to synthesize sn-glycerol 3-phosphate. Second, the mitochondrial outer membrane enzyme glycerol-3-phosphate acyltransferase esterifies an acyl-group to the sn-1 position of sn-glycerol 3-phosphate to form 1-acyl-sn-glycerol 3-phosphate (lysophosphatidic acid or LPA). Third, the enzyme 1-acyl-sn-glycerol-3-phosphate acyltransferase converts LPA into phosphatidic acid (PA or 1,2-diacyl-sn-glycerol 3-phosphate) by esterifying an acyl-group to the sn-2 position of the glycerol backbone. PA is then transferred to the inner mitochondrial membrane to continue cardiolipin synthesis. Fourth, magnesium-dependent phosphatidate cytidylyltransferase catalyzes the conversion of PA into CDP-diacylglycerol. Fifth, CDP-diacylglycerol--glycerol-3-phosphate 3-phosphatidyltransferase synthesizes phosphatidylglycerophosphate (PGP). Sixth, phosphatidylglycerophosphatase and protein-tyrosine phosphatase dephosphorylates PGP to form phosphatidylglycerol (PG). Last, cardiolipin synthase catalyzes the synthesis of cardiolipin by transferring a phosphatidyl group from a second CDP-diacylglycerol to PG. It requires a divalent metal cation cofactor.

Reactions among these elements:
1. Dihydroxyacetone phosphate + NADH => Glycerol 3-phosphate + NAD; catalysed by Glycerol-3-phosphate dehydrogenase [NAD(+)], cytoplasmic (Gpd1)
2. Pentadecanoyl-CoA + Glycerol 3-phosphate => Coenzyme A + LysoPA(15:0/0:0); catalysed by Glycerol-3-phosphate acyltransferase (Gpam), glycerol-3-phosphate acyltransferase

Proteins:
Glycerol-3-phosphate dehydrogenase [NAD(+)], cytoplasmic (Gpd1, P13707); Glycerol-3-phosphate dehydrogenase [NAD(+)], cytoplasmic (Gpd1, Q5DTS5); 1-Acyl-sn-glycerol-3-phosphate acyltransferase epsilon (Agpat5, Q9D1E8); 1-acyl-sn-glycerol-3-phosphate acyltransferase epsilon (Agpat5, Q8CGN6); Phosphatidate cytidylyltransferase 2 (Cds2, Q99L43); Phosphatidate cytidylyltransferase 2 (Cds2, Q6NSU1); CDP-diacylglycerol--glycerol-3-phosphate 3-phosphatidyltransferase, mitochondrial (Pgs1, Q8BHF7); CDP-diacylglycerol--glycerol-3-phosphate 3-phosphatidyltransferase, mitochondrial (Pgs1, Q8R4R7); Phosphatidylglycerophosphatase and protein-tyrosine phosphatase 1 (Ptpmt1, Q66GT5); Phosphatidylglycerophosphatase and protein-tyrosine phosphatase 1 (Ptpmt1, Q9D622); Glycerol-3-phosphate acyltransferase; Cardiolipin synthase

Genes in the diagram:
Gpam, Crls1

Metabolites:
CDP-DG(i-18:0/i-19:0); Coenzyme A; Cytidine monophosphate; Cytidine triphosphate; Dihydroxyacetone phosphate; Glycerol 3-phosphate; Hydrogen Ion; Isohexadecanoyl-CoA; LysoPA(15:0/0:0); NAD; NADH; Pentadecanoyl-CoA; PG(16:0/16:0); Phosphate; Pyrophosphate; Water

References:
PMID 3027100, PMID 3755721, PMID 3015943, PMID 1721057, PMID 16682971, PMID 16141072